Ascorbate and aldarate metabolism - Polaribacter sp. ALD11
KEGG pathway poa00053
Organism: Polaribacter sp. ALD11 (Prokaryotes > Bacteria > Bacteroidota > Polaribacter)
Derived from the reference map by orthology, which does not show that the pathway is active here.
Only part of this genome's gene assignments is listed here.
Class: Metabolism > Carbohydrate metabolism

## UDP-GlcA/GalA biosynthesis, UDP-Glc => UDP-GlcA => UDP-GalA (module M00999, complete in this genome)
(1) UDP-glucose => UDP-glucuronate. UDP-glucose + H2O + 2 NAD+ <=> UDP-glucuronate + 2 NADH + 2 H+ (R00286, EC 1.1.1.22). Catalysed by UDPglucose 6-dehydrogenase: CW731_07975.
(2) UDP-glucuronate <=> UDP-D-galacturonate (R01385, EC 5.1.3.6). Catalysed by UDP-glucuronate 4-epimerase: CW731_07970.

## Further reactions
  D-Glucuronolactone <=> D-Glucarate. D-Glucuronolactone + NAD+ + 2 H2O <=> D-Glucarate + NADH + H+ (R02957, EC 1.2.1.3). Catalysed by aldehyde dehydrogenase (NAD+): CW731_12345.
  2,5-Dioxopentanoate <=> 2-Oxoglutarate. 2,5-Dioxopentanoate + NADP+ + H2O <=> 2-Oxoglutarate + NADPH + H+ (R00264, EC 1.2.1.26, 1.2.1.3). Catalysed by aldehyde dehydrogenase (NAD+): CW731_12345; 2,5-dioxopentanoate dehydrogenase: CW731_06420.

## Modules complete in this genome
  UDP-GlcA/GalA biosynthesis, UDP-Glc => UDP-GlcA => UDP-GalA (M00999)
